One subsystem of ArabidopsisCoreModel (emilpaulitz/PCM), a genome-scale metabolic model of Arabidopsis thaliana: 4 reactions and 1 gene.

reaction | equation | compartment | EC | gene rule | PMID
2-succinyl-5-enolpyruvyl-6-hydroxy-3-cyclohexene-1-carboxylate synthase | 2 H+ + 2-Oxoglutarate + Isochorismate -> CO2 + 2-Succinyl-5-enolpyruvyl-6-hydroxy-3-cyclohexene-1-carboxylate | chloroplast | 2.2.1.9 | At1g68890/At1g68900 | -
2-succinyl-6-hydroxy-2,4-cyclohexadiene-1-carboxylate synthase | 2-Succinyl-5-enolpyruvyl-6-hydroxy-3-cyclohexene-1-carboxylate -> H+ + Pyruvate + (1R,6R)-6-Hydroxy-2-succinylcyclohexa-2,4-diene-1-carboxylate | chloroplast | 4.2.99.20 | At1g68890/At1g68900 | -
(1R,6R)-6-hydroxy-2-succinylcyclohexa-2,4-diene-1-carboxylate hydrolyase (2-succinylbenzoate-forming) | (1R,6R)-6-Hydroxy-2-succinylcyclohexa-2,4-diene-1-carboxylate -> H2O + 2-Succinylbenzoate | chloroplast | 4.2.1.113 | At1g68890/At1g68900 | -
4-(2-carboxyphenyl)-4-oxobutanoyl-CoA dehydratase (cyclizing) | 2-Succinylbenzoyl-CoA -> H2O + 1,4-Dihydroxy-2-naphthoyl-CoA | chloroplast | 4.1.3.36 | - | -

Subsystem: Ubiquinone and other terpenoid-quinone biosynthesis,Phylloquinone biosynthesis,MetaCyc:2-carboxy-1,4-naphthoquinol biosynthesis,MetaCyc:1,4-dihydroxy-2-naphthoate biosynthesis II (plants)